ecModel_batch (SysBioChalmers/EnzymeConstrained_humanModels): Steroid metabolism
Organism: Homo sapiens
79 reactions and 38 genes.

1. HMR_1926
   cholesterol-STAR => cholesterol + STAR  (mitochondria)

2. (arm)
   cholesterol + H+ + NADPH + O2 => pmet_HMR_1927  (mitochondria)
   Genes: COQ6 or CYP4V2

3. (No1)
   1.177e-05 prot_Q9Y2Z9 [extracellular] + pmet_HMR_1927 [mitochondria] => 22beta-hydroxycholesterol [mitochondria] + H2O [mitochondria] + NADP+ [mitochondria]
   Genes: COQ6

4. (No1)
   22beta-hydroxycholesterol [mitochondria] + H+ [mitochondria] + NADPH [mitochondria] + O2 [mitochondria] + 0.00017361 prot_P05108 [extracellular] => 20alpha,22beta dihydroxycholesterol [mitochondria] + H2O [mitochondria] + NADP+ [mitochondria]
   Genes: CYP11A1

5. (No1)
   20alpha,22beta dihydroxycholesterol [mitochondria] + H+ [mitochondria] + NADPH [mitochondria] + O2 [mitochondria] + 0.00017361 prot_P05108 [extracellular] => 2 H2O [mitochondria] + isocaproic-aldehyde [mitochondria] + NADP+ [mitochondria] + pregnenolone [mitochondria]
   Genes: CYP11A1

6. (No2)
   pmet_HMR_1927 [mitochondria] + 1.177e-05 prot_Q6ZWL3 [extracellular] => 22beta-hydroxycholesterol [mitochondria] + H2O [mitochondria] + NADP+ [mitochondria]
   Genes: CYP4V2

7. (No1)
   cholesterol [mitochondria] + H+ [mitochondria] + NADPH [mitochondria] + 2 O2 [mitochondria] + 0.00066613 prot_P05108 [extracellular] => 2 H2O [mitochondria] + isocaproic-aldehyde [mitochondria] + NADP+ [mitochondria] + pregnenolone [mitochondria]
   Genes: CYP11A1

8. (No1)
   3alpha,7alpha,12alpha-trihydroxy-5beta-cholest-24-enoyl-CoA [mitochondria] + H2O [mitochondria] + 3.858e-09 prot_Q08426 [extracellular] + 3.858e-09 prot_P09110 [extracellular] + 3.858e-09 prot_P51659 [extracellular] => (24R,25R)3alpha,7alpha,12alpha,24-tetrahydroxy-5beta-cholestanoyl-CoA [mitochondria]
   Genes: ACAA1 and EHHADH and HSD17B4

9. (No1)
   (24R,25R)3alpha,7alpha,12alpha,24-tetrahydroxy-5beta-cholestanoyl-CoA [mitochondria] + NAD+ [mitochondria] + 1.5288e-07 prot_P40939 [extracellular] + 1.5288e-07 prot_Q16836 [extracellular] + 1.5288e-07 prot_Q99714 [extracellular] => 3alpha,7alpha,12alpha-trihydroxy-5beta-24-oxocholestanoyl-CoA [mitochondria] + H+ [mitochondria] + NADH [mitochondria]
   Genes: HSD17B10 and HADHA and HADH

10. (reversible) (No1)
   3alpha,7alpha,12alpha-trihydroxy-5beta-24-oxocholestanoyl-CoA [mitochondria] + H+ [mitochondria] + NADH [mitochondria] + 5.4466e-07 prot_P40939 [extracellular] + 5.4466e-07 prot_Q16836 [extracellular] + 5.4466e-07 prot_Q99714 [extracellular] => (24R,25R)3alpha,7alpha,12alpha,24-tetrahydroxy-5beta-cholestanoyl-CoA [mitochondria] + NAD+ [mitochondria]
   Genes: HSD17B10 and HADHA and HADH

11. (No1)
   estrone 3-sulfate [endoplasmic reticulum] + H2O [endoplasmic reticulum] + 4.2867e-05 prot_P08842 [extracellular] => estrone [endoplasmic reticulum] + H+ [endoplasmic reticulum] + sulfate [endoplasmic reticulum]
   Genes: STS

12. (No1)
   estrone [endoplasmic reticulum] + UDP-glucuronate [endoplasmic reticulum] + 1.9399e-07 prot_P22309 [extracellular] => estrone-glucuronide [endoplasmic reticulum] + UDP [endoplasmic reticulum]
   Genes: UGT1A1

13. (arm)
   estrone + H+ + NADH => pmet_HMR_7968  (endoplasmic reticulum)
   Genes: HSD17B6 or HSD17B1 or HSD17B7 or HSD17B12 or HSD17B11 or HSD17B8

14. (No1)
   4.7893e-05 prot_O14756 [extracellular] + pmet_HMR_7968 [endoplasmic reticulum] => estradiol-17beta [endoplasmic reticulum] + NAD+ [endoplasmic reticulum]
   Genes: HSD17B6

15. ESTRr
   estradiol-17beta + H+ + NADPH + O2 => estriol + H2O + NADP+  (endoplasmic reticulum)

16. (No1)
   estriol [endoplasmic reticulum] + UDP-glucuronate [endoplasmic reticulum] + 1.9399e-07 prot_P22309 [extracellular] => 16-glucuronide-estriol [endoplasmic reticulum] + UDP [endoplasmic reticulum]
   Genes: UGT1A1

17. (No2)
   pmet_HMR_7968 [endoplasmic reticulum] + 4.7893e-05 prot_P14061 [extracellular] => estradiol-17beta [endoplasmic reticulum] + NAD+ [endoplasmic reticulum]
   Genes: HSD17B1

18. (No3)
   pmet_HMR_7968 [endoplasmic reticulum] + 4.7893e-05 prot_P56937 [extracellular] => estradiol-17beta [endoplasmic reticulum] + NAD+ [endoplasmic reticulum]
   Genes: HSD17B7

19. (No4)
   5.4466e-07 prot_Q53GQ0 [extracellular] + pmet_HMR_7968 [endoplasmic reticulum] => estradiol-17beta [endoplasmic reticulum] + NAD+ [endoplasmic reticulum]
   Genes: HSD17B12

20. (No5)
   4.7893e-05 prot_Q8NBQ5 [extracellular] + pmet_HMR_7968 [endoplasmic reticulum] => estradiol-17beta [endoplasmic reticulum] + NAD+ [endoplasmic reticulum]
   Genes: HSD17B11

21. (No6)
   5.4466e-07 prot_Q92506 [extracellular] + pmet_HMR_7968 [endoplasmic reticulum] => estradiol-17beta [endoplasmic reticulum] + NAD+ [endoplasmic reticulum]
   Genes: HSD17B8

22. (arm)
   estrone [endoplasmic reticulum] + H+ [cytosol] + NADPH [endoplasmic reticulum] => pmet_HMR_2041 [endoplasmic reticulum]
   Genes: HSD17B6 or HSD17B1 or HSD17B7 or HSD17B12 or HSD17B11 or HSD17B8

23. (No1)
   4.7893e-05 prot_O14756 [extracellular] + pmet_HMR_2041 [endoplasmic reticulum] => estradiol-17beta [endoplasmic reticulum] + NADP+ [endoplasmic reticulum]
   Genes: HSD17B6

24. (No2)
   4.7893e-05 prot_P14061 [extracellular] + pmet_HMR_2041 [endoplasmic reticulum] => estradiol-17beta [endoplasmic reticulum] + NADP+ [endoplasmic reticulum]
   Genes: HSD17B1

25. (No3)
   4.7893e-05 prot_P56937 [extracellular] + pmet_HMR_2041 [endoplasmic reticulum] => estradiol-17beta [endoplasmic reticulum] + NADP+ [endoplasmic reticulum]
   Genes: HSD17B7

26. (No4)
   1.5518e-06 prot_Q53GQ0 [extracellular] + pmet_HMR_2041 [endoplasmic reticulum] => estradiol-17beta [endoplasmic reticulum] + NADP+ [endoplasmic reticulum]
   Genes: HSD17B12

27. (No5)
   4.7893e-05 prot_Q8NBQ5 [extracellular] + pmet_HMR_2041 [endoplasmic reticulum] => estradiol-17beta [endoplasmic reticulum] + NADP+ [endoplasmic reticulum]
   Genes: HSD17B11

28. (No6)
   1.5518e-06 prot_Q92506 [extracellular] + pmet_HMR_2041 [endoplasmic reticulum] => estradiol-17beta [endoplasmic reticulum] + NADP+ [endoplasmic reticulum]
   Genes: HSD17B8

29. Testicular 17-Beta-Hydroxysteroid Dehydrogenase (No1)
   estrone [endoplasmic reticulum] + H+ [endoplasmic reticulum] + NADPH [endoplasmic reticulum] + 4.7893e-05 prot_P56937 [extracellular] => estradiol-17beta [endoplasmic reticulum] + NADP+ [endoplasmic reticulum]
   Genes: HSD17B7

30. (No1)
   H2O [endoplasmic reticulum] + pregnenolone sulfate [endoplasmic reticulum] + 4.2867e-05 prot_P08842 [extracellular] => H+ [endoplasmic reticulum] + pregnenolone [endoplasmic reticulum] + sulfate [endoplasmic reticulum]
   Genes: STS

31. (No1)
   cholesterol-sulfate [endoplasmic reticulum] + H2O [endoplasmic reticulum] + 4.2867e-05 prot_P08842 [extracellular] => cholesterol [endoplasmic reticulum] + H+ [endoplasmic reticulum] + sulfate [endoplasmic reticulum]
   Genes: STS

32. (No1)
   dehydroepiandrosterone sulfate [endoplasmic reticulum] + H2O [endoplasmic reticulum] + 4.2867e-05 prot_P08842 [extracellular] => dehydroepiandrosterone [endoplasmic reticulum] + H+ [endoplasmic reticulum] + sulfate [endoplasmic reticulum]
   Genes: STS

33. (No1)
   dehydroepiandrosterone [endoplasmic reticulum] + NAD+ [endoplasmic reticulum] + 5.6805e-08 prot_P14060 [extracellular] => 4-androstene-3,17-dione [endoplasmic reticulum] + H+ [endoplasmic reticulum] + NADH [endoplasmic reticulum]
   Genes: HSD3B1

34. (arm)
   4-androstene-3,17-dione + NADPH + 2 O2 => pmet_HMR_7940  (endoplasmic reticulum)
   Genes: CYP1B1 or CYP1A1 or CYP2U1 or CYP2S1 or CYP3A7-CYP3A51P

35. (No1)
   2.1786e-05 prot_Q16678 [extracellular] + pmet_HMR_7940 [endoplasmic reticulum] => estrone [endoplasmic reticulum] + formate [endoplasmic reticulum] + 2 H2O [endoplasmic reticulum] + NADP+ [endoplasmic reticulum]
   Genes: CYP1B1

36. (No2)
   2.1786e-05 prot_P04798 [extracellular] + pmet_HMR_7940 [endoplasmic reticulum] => estrone [endoplasmic reticulum] + formate [endoplasmic reticulum] + 2 H2O [endoplasmic reticulum] + NADP+ [endoplasmic reticulum]
   Genes: CYP1A1

37. (No3)
   2.1786e-05 prot_Q7Z449 [extracellular] + pmet_HMR_7940 [endoplasmic reticulum] => estrone [endoplasmic reticulum] + formate [endoplasmic reticulum] + 2 H2O [endoplasmic reticulum] + NADP+ [endoplasmic reticulum]
   Genes: CYP2U1

38. (No4)
   2.1786e-05 prot_Q96SQ9 [extracellular] + pmet_HMR_7940 [endoplasmic reticulum] => estrone [endoplasmic reticulum] + formate [endoplasmic reticulum] + 2 H2O [endoplasmic reticulum] + NADP+ [endoplasmic reticulum]
   Genes: CYP2S1

39. (arm)
   4-androstene-3,17-dione + H+ + NADH => pmet_HMR_7955  (endoplasmic reticulum)
   Genes: HSD17B6 or HSD17B8

40. (No1)
   pmet_HMR_7955 [endoplasmic reticulum] + 0.0004067 prot_O14756 [extracellular] => NAD+ [endoplasmic reticulum] + testosterone [endoplasmic reticulum]
   Genes: HSD17B6

41. (arm)
   NADPH + 2 O2 + testosterone => pmet_HMR_7941  (endoplasmic reticulum)
   Genes: CYP1B1 or CYP1A1 or CYP2U1 or CYP2S1 or CYP3A7-CYP3A51P

42. (No1)
   2.1786e-05 prot_Q16678 [extracellular] + pmet_HMR_7941 [endoplasmic reticulum] => estradiol-17beta [endoplasmic reticulum] + formate [endoplasmic reticulum] + 2 H2O [endoplasmic reticulum] + NADP+ [endoplasmic reticulum]
   Genes: CYP1B1

43. (No2)
   2.1786e-05 prot_P04798 [extracellular] + pmet_HMR_7941 [endoplasmic reticulum] => estradiol-17beta [endoplasmic reticulum] + formate [endoplasmic reticulum] + 2 H2O [endoplasmic reticulum] + NADP+ [endoplasmic reticulum]
   Genes: CYP1A1

44. (No3)
   2.1786e-05 prot_Q7Z449 [extracellular] + pmet_HMR_7941 [endoplasmic reticulum] => estradiol-17beta [endoplasmic reticulum] + formate [endoplasmic reticulum] + 2 H2O [endoplasmic reticulum] + NADP+ [endoplasmic reticulum]
   Genes: CYP2U1

45. (No4)
   2.1786e-05 prot_Q96SQ9 [extracellular] + pmet_HMR_7941 [endoplasmic reticulum] => estradiol-17beta [endoplasmic reticulum] + formate [endoplasmic reticulum] + 2 H2O [endoplasmic reticulum] + NADP+ [endoplasmic reticulum]
   Genes: CYP2S1

46. (arm)
   H+ + NADPH + O2 + testosterone => pmet_HMR_7957  (endoplasmic reticulum)
   Genes: CYP1B1 or CYP1A1 or CYP2U1 or CYP2S1 or CYP3A7-CYP3A51P

47. (No1)
   2.1786e-05 prot_Q16678 [extracellular] + pmet_HMR_7957 [endoplasmic reticulum] => 19-hydroxytestosterone [endoplasmic reticulum] + H2O [endoplasmic reticulum] + NADP+ [endoplasmic reticulum]
   Genes: CYP1B1

48. (No2)
   2.1786e-05 prot_P04798 [extracellular] + pmet_HMR_7957 [endoplasmic reticulum] => 19-hydroxytestosterone [endoplasmic reticulum] + H2O [endoplasmic reticulum] + NADP+ [endoplasmic reticulum]
   Genes: CYP1A1

49. (No3)
   2.1786e-05 prot_Q7Z449 [extracellular] + pmet_HMR_7957 [endoplasmic reticulum] => 19-hydroxytestosterone [endoplasmic reticulum] + H2O [endoplasmic reticulum] + NADP+ [endoplasmic reticulum]
   Genes: CYP2U1

50. (No4)
   2.1786e-05 prot_Q96SQ9 [extracellular] + pmet_HMR_7957 [endoplasmic reticulum] => 19-hydroxytestosterone [endoplasmic reticulum] + H2O [endoplasmic reticulum] + NADP+ [endoplasmic reticulum]
   Genes: CYP2S1

51. (No1)
   testosterone [endoplasmic reticulum] + UDP-glucuronate [endoplasmic reticulum] + 1.9399e-07 prot_P22309 [extracellular] => testosterone glucuronide [endoplasmic reticulum] + UDP [endoplasmic reticulum]
   Genes: UGT1A1

52. (No2)
   0.0004067 prot_Q92506 [extracellular] + pmet_HMR_7955 [endoplasmic reticulum] => NAD+ [endoplasmic reticulum] + testosterone [endoplasmic reticulum]
   Genes: HSD17B8

53. (No1)
   androsterone [endoplasmic reticulum] + UDP-glucuronate [endoplasmic reticulum] + 1.9399e-07 prot_P22309 [extracellular] => androsterone-glucuronide [endoplasmic reticulum] + UDP [endoplasmic reticulum]
   Genes: UGT1A1

54. (No1)
   androsterone [endoplasmic reticulum] + H+ [endoplasmic reticulum] + NADPH [endoplasmic reticulum] + 1.5 O2 [endoplasmic reticulum] + 0.0001634 prot_P56937 [extracellular] => 16alpha-hydroxydehydroepiandrosterone [endoplasmic reticulum] + 2 H2O [endoplasmic reticulum] + NADP+ [endoplasmic reticulum]
   Genes: HSD17B7

55. (No1)
   etiocholanolone [endoplasmic reticulum] + UDP-glucuronate [endoplasmic reticulum] + 1.9399e-07 prot_P22309 [extracellular] => etiocholan-3alpha-ol-17-one 3-glucuronide [endoplasmic reticulum] + UDP [endoplasmic reticulum]
   Genes: UGT1A1

56. (No1)
   5-alpha-dihydrotestosterone [endoplasmic reticulum] + UDP-glucuronate [endoplasmic reticulum] + 1.9399e-07 prot_P22309 [extracellular] => 5alpha-dihydrotestosterone-glucuronide [endoplasmic reticulum] + UDP [endoplasmic reticulum]
   Genes: UGT1A1

57. Estrogen Sulfotransferase (No1)
   estrone [cytosol] + PAPS [cytosol] + 0.0022401 prot_P0DMM9 [extracellular] => estrone 3-sulfate [cytosol] + H+ [cytosol] + PAP [cytosol]
   Genes: SULT1A3

58. HMR_1924
   cholesterol + STAR => cholesterol-STAR  (cytosol)
   Genes: STARD7 or STARD8 or STARD13 or STARD9 or STARD4 or STARD5 or STARD10

59. (No1)
   cholesterol-sulfate [cytosol] + H2O [cytosol] + 4.2867e-05 prot_P08842 [extracellular] => cholesterol [cytosol] + H+ [cytosol] + sulfate [cytosol]
   Genes: STS

60. Steroid Sulfotransferase (No1)
   cholesterol [cytosol] + PAPS [cytosol] + 0.0022401 prot_P0DMM9 [extracellular] => cholesterol-sulfate [cytosol] + H+ [cytosol] + PAP [cytosol]
   Genes: SULT1A3

61. (arm)
   5alpha-pregnane-3,20-dione + NADP+ => pmet_HMR_2002  (cytosol)
   Genes: SRD5A3 or SRD5A1 or SRD5A2

62. (No1)
   pmet_HMR_2002 [cytosol] + 5.6632e-07 prot_Q9H8P0 [extracellular] => H+ [cytosol] + NADPH [cytosol] + progesterone [cytosol]
   Genes: SRD5A3

63. (No1)
   H+ [cytosol] + NADPH [cytosol] + progesterone [cytosol] + 0.00016835 prot_Q04828 [extracellular] => 20alpha-hydroxy-4-pregnen-3-one [cytosol] + NADP+ [cytosol]
   Genes: AKR1C1

64. (reversible) (arm)
   H+ + NADPH + progesterone => pmet_HMR_2002_REV  (cytosol)
   Genes: SRD5A3 or SRD5A1 or SRD5A2

65. (reversible) (No1)
   5.6632e-07 prot_Q9H8P0 [extracellular] + pmet_HMR_2002_REV [cytosol] => 5alpha-pregnane-3,20-dione [cytosol] + NADP+ [cytosol]
   Genes: SRD5A3

66. (reversible) (arm)
   5alpha-pregnane-3,20-dione + H+ + NADPH => pmet_HMR_2003_REV  (cytosol)
   Genes: AKR1C2 or AKR1C1 or AKR1C3

67. (reversible) (No1)
   0.0036075 prot_P52895 [extracellular] + pmet_HMR_2003_REV [cytosol] => 3alpha-hydroxy-5alpha-pregnan-20-one [cytosol] + NADP+ [cytosol]
   Genes: AKR1C2

68. (arm)
   3alpha-hydroxy-5alpha-pregnan-20-one + NADP+ => pmet_HMR_2003  (cytosol)
   Genes: AKR1C2 or AKR1C1 or AKR1C3

69. (No1)
   pmet_HMR_2003 [cytosol] + 1.1067e-06 prot_P52895 [extracellular] => 5alpha-pregnane-3,20-dione [cytosol] + H+ [cytosol] + NADPH [cytosol]
   Genes: AKR1C2

70. (No2)
   0.00018275 prot_Q04828 [extracellular] + pmet_HMR_2003 [cytosol] => 5alpha-pregnane-3,20-dione [cytosol] + H+ [cytosol] + NADPH [cytosol]
   Genes: AKR1C1

71. (No3)
   pmet_HMR_2003 [cytosol] + 1.1067e-06 prot_P42330 [extracellular] => 5alpha-pregnane-3,20-dione [cytosol] + H+ [cytosol] + NADPH [cytosol]
   Genes: AKR1C3

72. (reversible) (No2)
   0.00019425 prot_Q04828 [extracellular] + pmet_HMR_2003_REV [cytosol] => 3alpha-hydroxy-5alpha-pregnan-20-one [cytosol] + NADP+ [cytosol]
   Genes: AKR1C1

73. (reversible) (No3)
   0.0036075 prot_P42330 [extracellular] + pmet_HMR_2003_REV [cytosol] => 3alpha-hydroxy-5alpha-pregnan-20-one [cytosol] + NADP+ [cytosol]
   Genes: AKR1C3

74. (reversible) (No2)
   5.6632e-07 prot_P18405 [extracellular] + pmet_HMR_2002_REV [cytosol] => 5alpha-pregnane-3,20-dione [cytosol] + NADP+ [cytosol]
   Genes: SRD5A1

75. (reversible) (No3)
   5.6632e-07 prot_P31213 [extracellular] + pmet_HMR_2002_REV [cytosol] => 5alpha-pregnane-3,20-dione [cytosol] + NADP+ [cytosol]
   Genes: SRD5A2

76. (No2)
   pmet_HMR_2002 [cytosol] + 5.6632e-07 prot_P18405 [extracellular] => H+ [cytosol] + NADPH [cytosol] + progesterone [cytosol]
   Genes: SRD5A1

77. (No3)
   pmet_HMR_2002 [cytosol] + 5.6632e-07 prot_P31213 [extracellular] => H+ [cytosol] + NADPH [cytosol] + progesterone [cytosol]
   Genes: SRD5A2

78. (No1)
   cortisone [endoplasmic reticulum] + H+ [endoplasmic reticulum] + NADPH [endoplasmic reticulum] + 0.00069444 prot_P28845 [extracellular] => cortisol [endoplasmic reticulum] + NADP+ [endoplasmic reticulum]
   Genes: HSD11B1

79. (reversible) (No1)
   cortisol [endoplasmic reticulum] + NADP+ [endoplasmic reticulum] + 0.001462 prot_P28845 [extracellular] => cortisone [endoplasmic reticulum] + H+ [endoplasmic reticulum] + NADPH [endoplasmic reticulum]
   Genes: HSD11B1

Genes: STARD7, STARD8, STARD13, STARD9, STARD4, STARD5, STARD10, ACAA1, EHHADH, HSD17B4, HSD17B10, HADHA, HADH, STS, COQ6, CYP4V2, CYP11A1, SRD5A3, SRD5A1, SRD5A2, AKR1C2, AKR1C1, AKR1C3, CYP1B1, CYP1A1, CYP2U1, CYP2S1, CYP3A7-CYP3A51P, HSD11B1, HSD3B1, HSD17B6, HSD17B8, UGT1A1, HSD17B1, HSD17B7, HSD17B12, HSD17B11, SULT1A3